One subsystem of Mergem of draft translated to metanetx (mergem v1.1.0) (natJimenez/eukaryo_methods), a genome-scale metabolic model of an organism or community that the file does not name: 4 reactions and 17 genes.
The model file names no subsystems; reactions are grouped by the subsystem or pathway that their identifiers have in BiGG, VMH, KEGG or MetaCyc, so a group may be only a fragment of its pathway.

- malonyl-CoA + linoleoyl-CoA + H+ => (11Z,14Z)-3-oxoicosadienoyl-CoA + CO2 + CoA in the cytosol. (11Z,14Z)-3-oxoicosadienoyl-CoA synthase, encoded by gp_EGV__NINE____FIVE____ZERO____FOUR____EIGHT______FOUR____SIX______ONE__ or gp_EGW__ZERO____EIGHT____ONE____TWO____TWO______FOUR____SIX______ONE__ or gp_EGW__ZERO____FIVE____ZERO____SEVEN____THREE______FOUR____SIX______ONE__ or gp_EGW__ZERO____SEVEN____SIX____THREE____SEVEN______FOUR____SIX______ONE__ or gp_EGW__ONE____ZERO____FOUR____ONE____ZERO______FOUR____SIX______ONE__ or gp_EGV__NINE____TWO____ZERO____FIVE____THREE______FOUR____SIX______ONE__ or gp_EGV__NINE____EIGHT____TWO____FOUR____NINE______FOUR____SIX______ONE__.
- (11Z,14Z)-3-oxoicosadienoyl-CoA + NADPH + H+ => (3R,11Z,14Z)-3-hydroxyicosadienoyl-CoA + NADP+ in the cytosol. RXN-16095, encoded by gp_EGW__ONE____THREE____ONE____ONE____FOUR______FOUR____SIX______ONE__ or gp_EGV__NINE____FOUR____ONE____TWO____FIVE______FOUR____SIX______ONE__.
- (3R,11Z,14Z)-3-hydroxyicosadienoyl-CoA => (2E,11Z,14Z)-icosatrienoyl-CoA + H2O in the cytosol. RXN-16096, encoded by gp_EGW__ZERO____TWO____ZERO____FIVE____THREE______FOUR____SIX______ONE__ or gp_EGW__ONE____ZERO____NINE____SEVEN____FOUR______FOUR____SIX______ONE__ or gp_EGV__NINE____SIX____FOUR____ONE____ZERO______FOUR____SIX______ONE__ or gp_EGV__NINE____FIVE____EIGHT____EIGHT____SEVEN______FOUR____SIX______ONE__.
- (2E,11Z,14Z)-icosatrienoyl-CoA + NADPH + H+ => (11Z,14Z)-icosadienoyl-CoA + NADP+ in the cytosol. RXN-16097, encoded by gp_EGW__ZERO____THREE____TWO____NINE____SEVEN______FOUR____SIX______ONE__ or gp_EGW__ZERO____SIX____EIGHT____ONE____ZERO______FOUR____SIX______ONE__ or gp_EGW__ZERO____ZERO____SIX____FIVE____EIGHT______FOUR____SIX______ONE__ or gp_EGV__NINE____FOUR____FOUR____ONE____TWO______FOUR____SIX______ONE__.

Subsystem: sciadonate biosynthesis